Path2Models BMID000000141777: Methane metabolism
Organism: Rhizobium sp. (strain NGR234)
35 reactions and 117 genes.
The model assigns no subsystems; reactions are grouped by the KEGG pathway of their KEGG reaction, so a group may be only a fragment of its pathway. Arrows are two-way because the pipeline did not curate directions.

reaction | equation | compartment | EC | gene rule | PMID
D-fructose-1,6-bisphosphate D-glyceraldehyde-3-phosphate-lyase (glycerone-phosphate-forming) | D-fructofuranose 1,6-bisphosphate(4-) <-> D-glyceraldehyde 3-phosphate + glycerone phosphate | intracellular | 4.1.2.13 | NGR_b13730 or NGR_c06590 or NGR_c28100 or MetaCyc_GBYN_658_MONOMER or MetaCyc_GBYN_2801_MONOMER or MetaCyc_GBYN_4448_MONOMER or MetaCyc_GBYN_5066_MONOMER | -
ATP:glycerone phosphotransferase | H(+) + ADP + glycerone phosphate <-> ATP + glycerone | intracellular | 2.7.1.29 | NGR_b04070 or NGR_b04080 or NGR_b04130 or NGR_b21080 or MetaCyc_GBYN_4102_MONOMER or MetaCyc_GBYN_4108_MONOMER or MetaCyc_GBYN_5799_MONOMER | -
D-Fructose-1,6-bisphosphate 1-phosphohydrolase | H2O + D-fructofuranose 1,6-bisphosphate(4-) <-> beta-D-fructofuranose 6-phosphate(2-) + phosphate | intracellular | 3.1.3.11 | NGR_c06580 or MetaCyc_GBYN_657_MONOMER | -
ATP:D-fructose-6-phosphate 1-phosphotransferase | H(+) + D-fructofuranose 1,6-bisphosphate(4-) + ADP <-> ATP + beta-D-fructofuranose 6-phosphate(2-) | intracellular | 2.7.1.11 | NGR_c06580 or MetaCyc_GBYN_2117_MONOMER | -
3-Phosphoserine:2-oxoglutarate aminotransferase | 2-oxoglutarate + O-phospho-L-serine <-> 3-phospho-hydroxypyruvate + L-glutamate | intracellular | 2.6.1.52 | NGR_c27710 or MetaCyc_GBYN_2763_MONOMER | -
3-Phospho-D-glycerate:NAD+ 2-oxidoreductase | H(+) + NADH(2-) + 3-phospho-hydroxypyruvate <-> 3-phospho-D-glycerate + NAD(+) | intracellular | 1.1.1.95 | NGR_b04550 or NGR_b17460 or NGR_c27700 or MetaCyc_GBYN_5439_MONOMER or MetaCyc_GBYN_2620_MONOMER or MetaCyc_GBYN_2762_MONOMER | -
2-Phospho-D-glycerate 2,3-phosphomutase | 3-phospho-D-glycerate <-> 2-phospho-D-glycerate | intracellular | 5.4.2.1, 5.4.2.4 | NGR_c05180 or NGR_c34890 or MetaCyc_GBYN_517_MONOMER or MetaCyc_GBYN_3473_MONOMER | -
2-phospho-D-glycerate hydro-lyase (phosphoenolpyruvate-forming) | H2O + phosphoenolpyruvate <-> 2-phospho-D-glycerate | intracellular | 4.2.1.11 | NGR_c12800 or MetaCyc_GBYN_1278_MONOMER | -
ATP:(R)-glycerate 2-phosphotransferase | H(+) + 2-phospho-D-glycerate + ADP <-> D-glycerate + ATP | intracellular | 2.7.1.165, 2.7.1.31 | MetaCyc_GBYN_5731_MONOMER or MetaCyc_GBYN_3299_MONOMER | -
D-Glycerate:NAD+ 2-oxidoreductase | H(+) + NADH(2-) + 3-hydroxypyruvate <-> D-glycerate + NAD(+) | intracellular | 1.1.1.26, 1.1.1.29, 1.1.1.79, 1.1.1.81 | NGR_b06370 or NGR_b20390 or NGR_c33150 or NGR_c34780 or NGR_c34970 or MetaCyc_GBYN_1507_MONOMER | -
(S)-malate:NAD+ oxidoreductase | H(+) + NADH(2-) + oxaloacetate <-> NAD(+) + (S)-malate | intracellular | 1.1.1.299, 1.1.1.37, 1.1.1.38 | NGR_c31300 or MetaCyc_GBYN_2581_MONOMER or MetaCyc_GBYN_3118_MONOMER | -
(S)-Malate:CoA ligase (ADP-forming) | CoA + ATP + (S)-malate <-> (S)-malyl-CoA + ADP + phosphate | intracellular | 6.2.1.9 | NGR_c26240 or NGR_c26250 or MetaCyc_GBYN_2617_MONOMER | -
(3S)-3-carboxy-3-hydroxypropanoyl-CoA glyoxylate-lyase (acetyl-CoA-forming) | acetyl-CoA(4-) + glyoxylate <-> (S)-malyl-CoA | intracellular | 4.1.3.24 | MetaCyc_GBYN_2616_MONOMER | -
Formaldehyde:NAD+ oxidoreductase | H2O + formaldehyde + NAD(+) <-> 2 H(+) + NADH(2-) + formate | intracellular | 1.2.1.22, 1.2.1.24, 1.2.1.3, 1.2.1.32, 1.2.1.46, 1.5.1.12 | NGR_c26300 or MetaCyc_GBYN_2623_MONOMER | -
Formate:NAD+ oxidoreductase | formate + NAD(+) <-> NADH(2-) + CO(2) | intracellular | 1.2.1.2 | NGR_c30860 or NGR_c30880 or NGR_c30890 or NGR_c30900 or MetaCyc_GBYN_3074_MONOMER or MetaCyc_GBYN_3075_MONOMER or MetaCyc_GBYN_3076_MONOMER or MetaCyc_GBYN_3077_MONOMER or MetaCyc_GBYN_3078_MONOMER | -
carbon-monoxide,water:ferredoxin oxidoreductase | CO(2) + reduced ferredoxin <-> oxidized ferredoxin + H2O + carbon monoxide(1+) | intracellular | 1.2.7.4 | NGR_b02080 or NGR_b02090 or NGR_c05960 or NGR_c05970 or NGR_c30710 or NGR_c30730 | -
carbon monoxide dehydrogenase/acetyl-CoA synthase (CODH/ACS) | H(+) + acetyl-CoA(4-) + 5,6,7,8-tetrahydromethanopterin(3-) <-> CoA + 5-methyl-5,6,7,8-tetrahydromethanopterin + carbon monoxide(1+) | intracellular | 1.2.7.4, 1.2.99.2, 2.1.1.245, 2.3.1.-, 2.3.1.169 | NGR_b02080 or NGR_b02090 or NGR_c05960 or NGR_c05970 or NGR_c30710 or NGR_c30730 | -
pyruvate:ferredoxin 2-oxidoreductase (CoA-acetylating) | H(+) + CO(2) + reduced ferredoxin + acetyl-CoA(4-) <-> CoA + oxidized ferredoxin + pyruvate | intracellular | 1.2.7.-, 1.2.7.1 | NGR_b19390 or NGR_b19400 or NGR_b19710 or NGR_b19720 or NGR_b19730 or NGR_b19880 or NGR_b19890 or NGR_c12820 or NGR_c12830 or NGR_c12850 or NGR_c12880 or NGR_c29920 or NGR_c31220 | -
ATP:pyruvate,water phosphotransferase | H2O + pyruvate + ATP <-> 2 H(+) + AMP + phosphoenolpyruvate + phosphate | intracellular | 2.7.9.2 | NGR_c28350 or MetaCyc_GBYN_561_MONOMER | -
phosphate:oxaloacetate carboxy-lyase (adding phosphate;phosphoenolpyruvate-forming) | H(+) + oxaloacetate + phosphate <-> CO(2) + H2O + phosphoenolpyruvate | intracellular | 4.1.1.31 | NGR_c33940 | -
formate:NADP+ oxidoreductase | formate + NADP(+) <-> CO(2) + NADPH | intracellular | 1.2.1.2, 1.2.1.43 | NGR_c30860 or NGR_c30880 or NGR_c30890 or NGR_c30900 | -
S-(hydroxymethyl)glutathione dehydrogenase | H(+) + NADH(2-) + S-formylglutathionate(1-) <-> S-(hydroxymethyl)glutathione(1-) + NAD(+) | intracellular | 1.-.-.-, 1.1.1.284 | NGR_b14640 or NGR_b16470 or NGR_b23560 or NGR_c12280 or NGR_c20470 | -
S-(hydroxymethyl)glutathione synthase | formaldehyde + glutathione <-> S-(hydroxymethyl)glutathione(1-) | intracellular | 4.4.1.22 | NGR_b14630 or NGR_c19300 or NGR_c20490 or MetaCyc_GBYN_5156_MONOMER or MetaCyc_GBYN_2044_MONOMER or MetaCyc_GBYN_3683_MONOMER or MetaCyc_GBYN_1925_MONOMER | -
methanol:NAD+ oxidoreductase | H(+) + NADH(2-) + formaldehyde <-> methanol + NAD(+) | intracellular | 1.1.1.244 | NGR_a03220 or NGR_b06410 or NGR_b11000 or NGR_b12570 | -
Methanol:oxygen oxidereductase | hydrogen peroxide + formaldehyde <-> methanol + dioxygen | intracellular | 1.1.3.13 | NGR_a03220 or NGR_b06410 or NGR_b11000 or NGR_b12570 | -
methanol:ferricytochrome-c oxidoreductase | 2 H(+) + 2 ferrocytochrome c + formaldehyde <-> methanol + 2 ferricytochrome c | intracellular | 1.1.2.7 | NGR_a03220 or NGR_b06410 or NGR_b11000 or NGR_b12570 | -
S-Formylglutathione hydrolase | H2O + S-formylglutathionate(1-) <-> H(+) + formate + glutathione | intracellular | 3.1.2.12 | NGR_c12250 or NGR_c20480 or MetaCyc_GBYN_1223_MONOMER | -
O-phospho-L-serine phosphohydrolase | H2O + O-phospho-L-serine <-> L-serine + phosphate | intracellular | 3.1.3.2, 3.1.3.26, 3.1.3.3, 3.1.3.8 | NGR_c20220 or MetaCyc_GBYN_2017_MONOMER | -
L-Serine:glyoxylate aminotransferase | L-serine + glyoxylate <-> glycine + 3-hydroxypyruvate | intracellular | 2.6.1.45 | NGR_b19550 or NGR_c26220 or NGR_c09570 or MetaCyc_GBYN_2615_MONOMER or MetaCyc_GBYN_5647_MONOMER | -
5,10-Methylenetetrahydrofolate:glycine hydroxymethyltransferase | (6R)-5,10-methylenetetrahydrofolate + H2O + glycine <-> L-serine + (6S)-5,6,7,8-tetrahydrofolate | intracellular | 2.1.2.1 | NGR_c09570 or MetaCyc_GBYN_955_MONOMER | -
5,10-methylenetetrahydromethanopterin:glycine hydroxymethyltransferase | H2O + glycine + 5,10-methylenetetrahydromethanopterin(3-) <-> L-serine + 5,6,7,8-tetrahydromethanopterin(3-) | intracellular | 2.1.2.-, 2.1.2.1 | NGR_c09570 | -
acetyl-CoA:phosphate acetyltransferase | CoA + acetyl phosphate(2-) <-> acetyl-CoA(4-) + phosphate | intracellular | 2.3.1.8 | NGR_b13630 or MetaCyc_GBYN_5056_MONOMER | -
Acetate:CoA ligase (AMP-forming) | diphosphate(3-) + AMP + acetyl-CoA(4-) <-> CoA + acetate + ATP | intracellular | 6.2.1.1 | NGR_c26750 or NGR_c33330 or MetaCyc_GBYN_2667_MONOMER or MetaCyc_GBYN_3317_MONOMER | -
ATP:acetate phosphotransferase | acetyl phosphate(2-) + ADP <-> acetate + ATP | intracellular | 2.7.2.1, 2.7.2.15 | NGR_b13640 or MetaCyc_GBYN_5057_MONOMER | -
Trimethylamine methyltransferase | methyl-CoM(1-) + dimethylaminium <-> trimethylamine + coenzyme M | intracellular | 2.1.1.247, 2.1.1.250 | NGR_b23480 or NGR_c18370 or NGR_c21800 | -

Genes: NGR_b13730, NGR_c06590, NGR_c28100, MetaCyc_GBYN_658_MONOMER, MetaCyc_GBYN_2801_MONOMER, MetaCyc_GBYN_4448_MONOMER, MetaCyc_GBYN_5066_MONOMER, NGR_c12800, MetaCyc_GBYN_1278_MONOMER, NGR_c05180, NGR_c34890, MetaCyc_GBYN_517_MONOMER, MetaCyc_GBYN_3473_MONOMER, NGR_c06580, MetaCyc_GBYN_657_MONOMER, NGR_c26750, NGR_c33330, MetaCyc_GBYN_2667_MONOMER, MetaCyc_GBYN_3317_MONOMER, NGR_c31300, MetaCyc_GBYN_2581_MONOMER, MetaCyc_GBYN_3118_MONOMER, NGR_b19550, NGR_c26220, NGR_c09570, MetaCyc_GBYN_2615_MONOMER, MetaCyc_GBYN_5647_MONOMER, NGR_b04550, NGR_b17460, NGR_c27700, MetaCyc_GBYN_5439_MONOMER, MetaCyc_GBYN_2620_MONOMER, MetaCyc_GBYN_2762_MONOMER, NGR_c27710, MetaCyc_GBYN_2763_MONOMER, NGR_c20220, MetaCyc_GBYN_2017_MONOMER, MetaCyc_GBYN_955_MONOMER, NGR_b06370, NGR_b20390, NGR_c33150, NGR_c34780, NGR_c34970, MetaCyc_GBYN_1507_MONOMER, NGR_b13630, MetaCyc_GBYN_5056_MONOMER, NGR_b13640, MetaCyc_GBYN_5057_MONOMER, NGR_b04070, NGR_b04080, NGR_b04130, NGR_b21080, MetaCyc_GBYN_4102_MONOMER, MetaCyc_GBYN_4108_MONOMER, MetaCyc_GBYN_5799_MONOMER, NGR_c26300, MetaCyc_GBYN_2623_MONOMER, NGR_c30860, NGR_c30880, NGR_c30890, NGR_c30900, MetaCyc_GBYN_3074_MONOMER, MetaCyc_GBYN_3075_MONOMER, MetaCyc_GBYN_3076_MONOMER, MetaCyc_GBYN_3077_MONOMER, MetaCyc_GBYN_3078_MONOMER, NGR_c26240, NGR_c26250, MetaCyc_GBYN_2617_MONOMER, NGR_b02080, NGR_b02090, NGR_c05960, NGR_c05970, NGR_c30710, NGR_c30730, NGR_c12250, NGR_c20480, MetaCyc_GBYN_1223_MONOMER, NGR_b14640, NGR_b16470, NGR_b23560, NGR_c12280, NGR_c20470, NGR_b14630, NGR_c19300, NGR_c20490, MetaCyc_GBYN_5156_MONOMER, MetaCyc_GBYN_2044_MONOMER, MetaCyc_GBYN_3683_MONOMER, MetaCyc_GBYN_1925_MONOMER, NGR_b23480, NGR_c18370, NGR_c21800, NGR_a03220, NGR_b06410, NGR_b11000, NGR_b12570, NGR_b19390, NGR_b19400, NGR_b19710, NGR_b19720, NGR_b19730, NGR_b19880, NGR_b19890, NGR_c12820, NGR_c12830, NGR_c12850, NGR_c12880, NGR_c29920, NGR_c31220, NGR_c33940, NGR_c28350, MetaCyc_GBYN_561_MONOMER, MetaCyc_GBYN_2117_MONOMER, MetaCyc_GBYN_2616_MONOMER, MetaCyc_GBYN_5731_MONOMER, MetaCyc_GBYN_3299_MONOMER